One subsystem of BY (cumbof/muODE), a genome-scale metabolic model of an organism or community that the file does not name: 71 reactions and 13 genes.

- H+ + NADH + (2E)-Dodecenoyl-[acp] → NAD + Dodecanoyl-ACP in the cytosol. Dodecanoyl-[acyl-carrier protein]:malonyl-CoA C-acyltransferase(decarboxylating, oxoacyl- and enoyl-reducing) (EC 2.3.1.85, 2.3.1.86), encoded by CM170637_1_1482 or CM170637_1_17 or CM170637_1_645. KEGG R04724; MetaNetX MNXR109080.
- H+ + Dodecanoyl-ACP + Malonyl-acyl-carrierprotein- → CO2 + 3-oxotetradecanoyl-acp + ACP in the cytosol. dodecanoyl-[acyl-carrier-protein]:malonyl-[acyl-carrier-protein] C-acyltransferase (decarboxylating) (EC 2.3.1.85, 2.3.1.86), encoded by CM170637_1_1482 or CM170637_1_17 or CM170637_1_2130 or CM170637_1_2956 or CM170637_1_309 or CM170637_1_3435 or CM170637_1_645 or CM170637_1_809. KEGG R04726; MetaNetX MNXR109082.
- NADP + HMA ⇌ H+ + NADPH + 3-oxotetradecanoyl-acp in the cytosol. (3R)-3-Hydroxytetradecanoyl-[acyl-carrier-protein]:NADP+ oxidoreductase (EC 2.3.1.85, 2.3.1.86), encoded by CM170637_1_1482 or CM170637_1_17 or CM170637_1_1817 or CM170637_1_3431 or CM170637_1_645. KEGG R04566; MetaNetX MNXR94944.
- H2O + Dodecanoyl-ACP → H+ + ACP + ddca in the cytosol. Dodecanoyl-[acyl-carrier-protein] hydrolase (EC 3.1.2.21), encoded by CM170637_1_2975 or CM170637_1_4089. KEGG R04014; MetaNetX MNXR108591.
- (R)-3-Hydroxybutanoyl-[acyl-carrier protein] → H2O + But-2-enoyl-[acyl-carrier protein] in the cytosol. (3R)-3-Hydroxybutanoyl-[acyl-carrier-protein] hydro-lyase (EC 4.2.1.59), encoded by CM170637_1_2325. KEGG R04428; MetaNetX MNXR94886.
- H+ + NADH + But-2-enoyl-[acyl-carrier protein] → NAD + Butyryl-ACP in the cytosol. Butyryl-[acyl-carrier protein]:malonyl-CoA C-acyltransferase(decarboxylating, oxoacyl- and enoyl-reducing) (EC 2.3.1.85, 2.3.1.86), encoded by CM170637_1_1482 or CM170637_1_17 or CM170637_1_645. KEGG R04429; MetaNetX MNXR108883.
- H+ + Butyryl-ACP + Malonyl-acyl-carrierprotein- → CO2 + 3-Oxohexanoyl-[acp] + ACP in the cytosol. butyryl-[acyl-carrier protein]:malonyl-[acyl-carrier-protein] C-acyltransferase (decarboxylating) (EC 2.3.1.85, 2.3.1.86), encoded by CM170637_1_1482 or CM170637_1_17 or CM170637_1_2130 or CM170637_1_2956 or CM170637_1_309 or CM170637_1_3435 or CM170637_1_645 or CM170637_1_809. KEGG R04952; MetaNetX MNXR109245.
- NADP + D-3-Hydroxyhexanoyl-[acp] ⇌ H+ + NADPH + 3-Oxohexanoyl-[acp] in the cytosol. (3R)-3-Hydroxyhexanoyl-[acyl-carrier-protein]:NADP+ oxidoreductase (EC 2.3.1.85, 2.3.1.86), encoded by CM170637_1_1482 or CM170637_1_17 or CM170637_1_1817 or CM170637_1_3431 or CM170637_1_645. KEGG R04953; MetaNetX MNXR94952.
- (R)-3-Hydroxyacyl-[acyl-carrier protein] ⇌ H2O + But-2-enoyl-[acyl-carrier protein] in the cytosol. 3-hydroxyacyl-[acyl-carrier-protein] dehydratase (n-C4:0) (EC 4.2.1.59), encoded by CM170637_1_2325.
- D-3-Hydroxyhexanoyl-[acp] ⇌ H2O + (2E)-Hexenoyl-[acp] in the cytosol. (3R)-3-Hydroxybutanoyl-[acyl-carrier-protein] hydro-lyase (EC 2.3.1.85, 2.3.1.86), encoded by CM170637_1_1482 or CM170637_1_17 or CM170637_1_2325 or CM170637_1_645. KEGG R04954; MetaNetX MNXR94887.
- H+ + NADH + (2E)-Hexenoyl-[acp] → NAD + Hexanoyl-ACP in the cytosol. Hexanoyl-[acyl-carrier protein]:malonyl-CoA C-acyltransferase(decarboxylating, oxoacyl- and enoyl-reducing) (EC 2.3.1.85, 2.3.1.86), encoded by CM170637_1_1482 or CM170637_1_17 or CM170637_1_645. KEGG R04955; MetaNetX MNXR109246.
- H+ + Hexanoyl-ACP + Malonyl-acyl-carrierprotein- → CO2 + 3-oxooctanoyl-acp + ACP in the cytosol. hexanoyl-[acyl-carrier protein]:malonyl-[acyl-carrier-protein] C-acyltransferase (decarboxylating) (EC 2.3.1.85, 2.3.1.86), encoded by CM170637_1_1482 or CM170637_1_17 or CM170637_1_2130 or CM170637_1_2956 or CM170637_1_309 or CM170637_1_3435 or CM170637_1_645 or CM170637_1_809. KEGG R04957; MetaNetX MNXR109248.
- NADP + (R)-3-Hydroxyoctanoyl-[acyl-carrier protein] ⇌ H+ + NADPH + 3-oxooctanoyl-acp in the cytosol. (3R)-3-Hydroxyoctanoyl-[acyl-carrier-protein]:NADP+ oxidoreductase (EC 2.3.1.85, 2.3.1.86), encoded by CM170637_1_1482 or CM170637_1_17 or CM170637_1_1817 or CM170637_1_3431 or CM170637_1_645. KEGG R04536; MetaNetX MNXR94953.
- R-3-hydroxypalmitoyl-acyl-carrierprotein- ⇌ H2O + (2E)-Hexadecenoyl-[acp] in the cytosol. (3R)-3-Hydroxypalmitoyl-[acyl-carrier-protein] hydro-lyase (EC 2.3.1.85, 2.3.1.86), encoded by CM170637_1_1482 or CM170637_1_17 or CM170637_1_2325 or CM170637_1_645. KEGG R04544; MetaNetX MNXR94881.
- H+ + NADH + (2E)-Hexadecenoyl-[acp] → NAD + hexadecanoyl-acp in the cytosol. Hexadecanoyl-[acyl-carrier protein]:malonyl-CoA C-acyltransferase(decarboxylating, oxoacyl- and enoyl-reducing) (EC 2.3.1.85, 2.3.1.86), encoded by CM170637_1_1482 or CM170637_1_17 or CM170637_1_645. KEGG R04969; MetaNetX MNXR109258.
- H+ + NADH + (2E)-Hexadecenoyl-[acp] → NAD + Palmitoyl-ACP in the cytosol. trans hexadecenoyl-[acp] reductase (EC 1.3.1.9), no gene assigned.
- (R)-3-Hydroxyoctanoyl-[acyl-carrier protein] → H2O + (2E)-Octenoyl-[acp] in the cytosol. (3R)-3-Hydroxybutanoyl-[acyl-carrier-protein] hydro-lyase (EC 2.3.1.85, 2.3.1.86), encoded by CM170637_1_1482 or CM170637_1_17 or CM170637_1_2325 or CM170637_1_645. KEGG R04537; MetaNetX MNXR94888.
- H+ + NADH + (2E)-Octenoyl-[acp] → NAD + Octanoyl-ACP in the cytosol. Octanoyl-[acyl-carrier protein]:malonyl-CoA C-acyltransferase(decarboxylating, oxoacyl- and enoyl-reducing) (EC 2.3.1.85, 2.3.1.86), encoded by CM170637_1_1482 or CM170637_1_17 or CM170637_1_645. KEGG R04958; MetaNetX MNXR109249.
- H+ + Octanoyl-ACP + Malonyl-acyl-carrierprotein- → CO2 + 3-oxodecanoyl-acp + ACP in the cytosol. Octanoyl-[acyl-carrier protein]:malonyl-[acyl-carrier-protein] C-acyltransferase (decarboxylating) (EC 2.3.1.85, 2.3.1.86), encoded by CM170637_1_1482 or CM170637_1_17 or CM170637_1_2130 or CM170637_1_2956 or CM170637_1_309 or CM170637_1_3435 or CM170637_1_645 or CM170637_1_809. KEGG R04960; MetaNetX MNXR109251.
- H+ + NADPH + 3-oxodecanoyl-acp → NADP + (R)-3-Hydroxydecanoyl-[acyl-carrier protein] in the cytosol. (3R)-3-Hydroxydecanoyl-[acyl-carrier-protein]:NADP+ oxidoreductase (EC 2.3.1.85, 2.3.1.86), encoded by CM170637_1_1482 or CM170637_1_17 or CM170637_1_1817 or CM170637_1_3431 or CM170637_1_645. KEGG R04534; MetaNetX MNXR94941.
- (R)-3-Hydroxydecanoyl-[acyl-carrier protein] ⇌ H2O + (2E)-Decenoyl-[acp] in the cytosol. (3R)-3-Hydroxybutanoyl-[acyl-carrier-protein] hydro-lyase (EC 2.3.1.85, 2.3.1.86), encoded by CM170637_1_1482 or CM170637_1_17 or CM170637_1_2325 or CM170637_1_645. KEGG R04535; MetaNetX MNXR94876.
- H+ + NADH + (2E)-Decenoyl-[acp] → NAD + Decanoyl-ACP in the cytosol. Decanoyl-[acyl-carrier protein]:malonyl-CoA C-acyltransferase(decarboxylating, oxoacyl- and enoyl-reducing) (EC 2.3.1.85, 2.3.1.86), encoded by CM170637_1_1482 or CM170637_1_17 or CM170637_1_645. KEGG R04961; MetaNetX MNXR109252.
- H+ + Decanoyl-ACP + Malonyl-acyl-carrierprotein- → CO2 + 3-oxododecanoyl-acp + ACP in the cytosol. Decanoyl-[acyl-carrier protein]:malonyl-[acyl-carrier-protein] C-acyltransferase (decarboxylating) (EC 2.3.1.85, 2.3.1.86), encoded by CM170637_1_1482 or CM170637_1_17 or CM170637_1_2130 or CM170637_1_2956 or CM170637_1_309 or CM170637_1_3435 or CM170637_1_645 or CM170637_1_809. KEGG R04963; MetaNetX MNXR109254.
- NADP + D-3-Hydroxydodecanoyl-[acp] ⇌ H+ + NADPH + 3-oxododecanoyl-acp in the cytosol. (3R)-3-Hydroxydodecanoyl-[acyl-carrier-protein]:NADP+ oxidoreductase (EC 2.3.1.85, 2.3.1.86), encoded by CM170637_1_1482 or CM170637_1_17 or CM170637_1_1817 or CM170637_1_3431 or CM170637_1_645. KEGG R04964; MetaNetX MNXR94942.
- H2O + Decanoyl-ACP → H+ + ACP + Decanoate in the cytosol. fatty-acyl-ACP hydrolase (EC 3.1.2.14), no gene assigned. KEGG R08158; MetaNetX MNXR111735.
- H2O + Octanoyl-ACP → H+ + ACP + octanoate in the cytosol. fatty-acyl-ACP hydrolase (EC 3.1.2.14), no gene assigned. KEGG R08157; MetaNetX MNXR111734.
- HMA ⇌ H2O + (2E)-Tetradecenoyl-[acp] in the cytosol. (3R)-3-Hydroxypalmitoyl-[acyl-carrier-protein] hydro-lyase (EC 2.3.1.85, 2.3.1.86), encoded by CM170637_1_1482 or CM170637_1_17 or CM170637_1_2325 or CM170637_1_645. KEGG R04568; MetaNetX MNXR94879.
- H+ + NADH + (2E)-Tetradecenoyl-[acp] → NAD + Myristoyl-ACP in the cytosol. Tetradecanoyl-[acyl-carrier protein]:malonyl-CoA C-acyltransferase(decarboxylating, oxoacyl- and enoyl-reducing) (EC 2.3.1.85, 2.3.1.86), encoded by CM170637_1_1482 or CM170637_1_17 or CM170637_1_645. KEGG R04966; MetaNetX MNXR109255.
- H+ + Myristoyl-ACP + Malonyl-acyl-carrierprotein- → CO2 + 3-oxohexadecanoyl-acp + ACP in the cytosol. Tetradecanoyl-[acyl-carrier protein]:malonyl-[acyl-carrier-protein] C-acyltransferase (decarboxylating) (EC 2.3.1.85, 2.3.1.86), encoded by CM170637_1_1482 or CM170637_1_17 or CM170637_1_2130 or CM170637_1_2956 or CM170637_1_309 or CM170637_1_3435 or CM170637_1_645 or CM170637_1_809. KEGG R04968; MetaNetX MNXR109257.
- NADP + R-3-hydroxypalmitoyl-acyl-carrierprotein- ⇌ H+ + NADPH + 3-oxohexadecanoyl-acp in the cytosol. (3R)-3-Hydroxypalmitoyl-[acyl-carrier-protein]:NADP+ oxidoreductase (EC 2.3.1.85, 2.3.1.86), encoded by CM170637_1_1482 or CM170637_1_17 or CM170637_1_1817 or CM170637_1_3431 or CM170637_1_645. KEGG R04543; MetaNetX MNXR94946.
- H2O + Myristoyl-ACP → H+ + ACP + Myristic acid in the cytosol. fatty-acyl-ACP hydrolase (EC 3.1.2.14), no gene assigned. KEGG R08159; MetaNetX MNXR111736.
- NADP + (R)-3-Hydroxybutanoyl-[acyl-carrier protein] ⇌ H+ + NADPH + Acetoacetyl-ACP in the cytosol. (3R)-3-Hydroxybutanoyl-[acyl-carrier protein]:NADP+ oxidoreductase (EC 2.3.1.85, 2.3.1.86), encoded by CM170637_1_1482 or CM170637_1_17 or CM170637_1_1817 or CM170637_1_3431 or CM170637_1_645. KEGG R04533; MetaNetX MNXR94951.
- H+ + Malonyl-acyl-carrierprotein- + Acetyl-ACP → CO2 + Acetoacetyl-ACP + ACP in the cytosol. Acyl-[acyl-carrier-protein]:malonyl-[acyl-carrier-protein] C-acyltransferase (decarboxylating) (EC 2.3.1.85, 2.3.1.86), encoded by CM170637_1_1482 or CM170637_1_17 or CM170637_1_2130 or CM170637_1_2956 or CM170637_1_309 or CM170637_1_3435 or CM170637_1_645 or CM170637_1_809. KEGG R04355; MetaNetX MNXR100912.
- H+ + NADPH + 4-methyl-3-oxo-hexanoyl-ACP ⇌ NADP + 4-methyl-3-hydroxy-hexanoyl-ACP in the cytosol. 4-methyl-3-oxo-hexanoyl-ACP:NADP+ oxidoreductase (EC 1.1.1.100), encoded by CM170637_1_1817 or CM170637_1_3431.
- H+ + NADPH + 6-methyl-3-oxo-octanoyl-ACP ⇌ NADP + 6-methyl-3-hydroxy-octanoyl-ACP in the cytosol. 6-methyl-3-oxo-octanoyl-ACP:NADP+ oxidoreductase (EC 1.1.1.100), encoded by CM170637_1_1817 or CM170637_1_3431.
- H+ + NADPH + 8-methyl-3-oxo-decanoyl-ACP ⇌ NADP + 8-methyl-3-hydroxy-decanoyl-ACP in the cytosol. 8-methyl-3-oxo-decanoyl-ACP:NADP+ oxidoreductase (EC 1.1.1.100), encoded by CM170637_1_1817 or CM170637_1_3431.
- H+ + NADPH + 10-methyl-3-oxo-dodecanoyl-ACP ⇌ NADP + 10-methyl-3-hydroxy-dodecanoyl-ACP in the cytosol. 10-methyl-3-oxo-dodecanoyl-ACP:NADP+ oxidoreductase (EC 1.1.1.100), encoded by CM170637_1_1817 or CM170637_1_3431.
- H+ + NADPH + 12-methyl-3-oxo-tetra-decanoyl-ACP ⇌ NADP + 12-methyl-3-hydroxy-tetra-decanoyl-ACP in the cytosol. 12-methyl-3-oxo-tetra-decanoyl-ACP:NADP+ oxidoreductase (EC 1.1.1.100), encoded by CM170637_1_1817 or CM170637_1_3431.
- H+ + NADPH + 14-methyl-3-oxo-hexa-decanoyl-ACP ⇌ NADP + 14-methyl-3-hydroxy-hexa-decanoyl-ACP in the cytosol. 14-methyl-3-oxo-hexa-decanoyl-ACP:NADP+ oxidoreductase (EC 1.1.1.100), encoded by CM170637_1_1817 or CM170637_1_3431.
- H+ + NADPH + 5-methyl-3-oxo-hexanoyl-ACP ⇌ NADP + 5-methyl-3-hydroxy-hexanoyl-ACP in the cytosol. 5-methyl-3-oxo-hexanoyl-ACP:NADP+ oxidoreductase (EC 1.1.1.100), encoded by CM170637_1_1817 or CM170637_1_3431.
- H+ + NADPH + 7-methyl-3-oxo-octanoyl-ACP ⇌ NADP + 7-methyl-3-hydroxy-octanoyl-ACP in the cytosol. 7-methyl-3-oxo-octanoyl-ACP:NADP+ oxidoreductase (EC 1.1.1.100), encoded by CM170637_1_1817 or CM170637_1_3431.
- H+ + NADPH + 9-methyl-3-oxo-decanoyl-ACP ⇌ NADP + 9-methyl-3-hydroxy-decanoyl-ACP in the cytosol. 9-methyl-3-oxo-decanoyl-ACP:NADP+ oxidoreductase (EC 1.1.1.100), encoded by CM170637_1_1817 or CM170637_1_3431.
- H+ + NADPH + 11-methyl-3-oxo-dodecanoyl-ACP ⇌ NADP + 11-methyl-3-hydroxy-dodecanoyl-ACP in the cytosol. 11-methyl-3-oxo-dodecanoyl-ACP:NADP+ oxidoreductase (EC 1.1.1.100), encoded by CM170637_1_1817 or CM170637_1_3431.
- H+ + NADPH + 13-methyl-3-oxo-tetra-decanoyl-ACP ⇌ NADP + 13-methyl-3-hydroxy-tetra-decanoyl-ACP in the cytosol. 13-methyl-3-oxo-tetra-decanoyl-ACP:NADP+ oxidoreductase (EC 1.1.1.100), encoded by CM170637_1_1817 or CM170637_1_3431.
- H+ + NADPH + 15-methyl-3-oxo-hexa-decanoyl-ACP ⇌ NADP + 15-methyl-3-hydroxy-hexa-decanoyl-ACP in the cytosol. 15-methyl-3-oxo-hexa-decanoyl-ACP:NADP+ oxidoreductase (EC 1.1.1.100), encoded by CM170637_1_1817 or CM170637_1_3431.
- H+ + NADPH + 4-methyl-3-oxo-pentanoyl-ACP ⇌ NADP + 4-methyl-3-hydroxy-pentanoyl-ACP in the cytosol. 4-methyl-3-oxo-pentanoyl-ACP:NADP+ oxidoreductase (EC 1.1.1.100), encoded by CM170637_1_1817 or CM170637_1_3431.
- H+ + NADPH + 6-methyl-3-oxo-heptanoyl-ACP ⇌ NADP + 6-methyl-3-hydroxy-heptanoyl-ACP in the cytosol. 6-methyl-3-oxo-heptanoyl-ACP:NADP+ oxidoreductase (EC 1.1.1.100), encoded by CM170637_1_1817 or CM170637_1_3431.
- H+ + NADPH + 8-methyl-3-oxo-nonanoyl-ACP ⇌ NADP + 8-methyl-3-hydroxy-nonanoyl-ACP in the cytosol. 8-methyl-3-oxo-nonanoyl-ACP:NADP+ oxidoreductase (EC 1.1.1.100), encoded by CM170637_1_1817 or CM170637_1_3431.
- H+ + NADPH + 10-methyl-3-oxo-undecanoyl-ACP ⇌ NADP + 10-methyl-3-hydroxy-undecanoyl-ACP in the cytosol. 10-methyl-3-oxo-undecanoyl-ACP:NADP+ oxidoreductase (EC 1.1.1.100), encoded by CM170637_1_1817 or CM170637_1_3431.
- H+ + NADPH + 12-methyl-3-oxo-tridecanoyl-ACP ⇌ NADP + 12-methyl-3-hydroxy-tridecanoyl-ACP in the cytosol. 12-methyl-3-oxo-tridecanoyl-ACP:NADP+ oxidoreductase (EC 1.1.1.100), encoded by CM170637_1_1817 or CM170637_1_3431.
- H+ + NADPH + 14-methyl-3-oxo-pentadecanoyl-ACP ⇌ NADP + 14-methyl-3-hydroxy-pentadecanoyl-ACP in the cytosol. 14-methyl-3-oxo-pentadecanoyl-ACP:NADP+ oxidoreductase (EC 1.1.1.100), encoded by CM170637_1_1817 or CM170637_1_3431.
- H+ + NADPH + 3-Oxooctodecanoyl-ACP ⇌ NADP + 3-Hydroxyoctodecanoyl-ACP in the cytosol. 3-Hydroxyoctodecanoyl-ACP:NADP+ oxidoreductase (EC 1.1.1.100), encoded by CM170637_1_1817 or CM170637_1_3431.
- H+ + NADH + trans-2,3-Dehydroacyl-[acyl-carrier protein] → NAD + Acyl-[acyl-carrier protein] in the cytosol. acyl-[acyl-carrier-protein]:NAD+ oxidoreductase (EC 1.3.1.9), no gene assigned. KEGG R01403; MetaNetX MNXR106970.
- R-3-hydroxypalmitoyl-acyl-carrierprotein- ⇌ H2O + 2-Hexadecenoyl-[acyl-carrier protein] in the cytosol. (3R)-3-Hydroxypalmitoyl-[acyl-carrier protein] hydro-lyase (EC 4.2.1.59), encoded by CM170637_1_2325.
- H+ + NADH + (2E)-Octadecenoyl-[acp] → NAD + Stearoyl-[acyl-carrier protein] in the cytosol. rxn07579 (EC 1.3.1.9), no gene assigned. KEGG R07765; MetaNetX MNXR111353.
- H2O + Stearoyl-[acyl-carrier protein] → H+ + ACP + ocdca in the cytosol. RXN-9548 (EC 3.1.2.14), no gene assigned.
- H+ + NADPH + 3-oxo-cis-dodec-5-enoyl-[acyl-carrier protein] ⇌ NADP + (R)-3-hydroxy-cis-dodec-5-enoyl-[acyl-carrier protein] in the cytosol. 3-oxoacyl-[acyl-carrier-protein] reductase (n-C12:1) (EC 1.1.1.100), encoded by CM170637_1_1817 or CM170637_1_3431.
- (R)-3-hydroxy-cis-dodec-5-enoyl-[acyl-carrier protein] → H2O + trans-3-cis-5-dodecenoyl-[acyl-carrier protein] in the cytosol. 3-hydroxyacyl-[acyl-carrier-protein] dehydratase (n-C12:1) (EC 4.2.1.59), encoded by CM170637_1_2325.
- H+ + NADH + trans-3-cis-5-dodecenoyl-[acyl-carrier protein] ⇌ NAD + cis-dodec-5-enoyl-[acyl-carrier protein] in the cytosol. enoyl-[acyl-carrier-protein] reductase (NADH) (n-C12:1) (EC 1.3.1.9), no gene assigned.
- H+ + NADPH + 3-oxo-cis-myristol-7-eoyl-[acyl-carrier protein] ⇌ NADP + (R)-3-hydroxy-cis-myristol-7-eoyl-[acyl-carrier protein] in the cytosol. 3-oxoacyl-[acyl-carrier-protein] reductase (n-C14:1) (EC 1.1.1.100), encoded by CM170637_1_1817 or CM170637_1_3431.
- (R)-3-hydroxy-cis-myristol-7-eoyl-[acyl-carrier protein] → H2O + trans-3-cis-7-myristoleoyl-[acyl-carrier protein] in the cytosol. 3-hydroxyacyl-[acyl-carrier-protein] dehydratase (n-C14:1) (EC 4.2.1.59), encoded by CM170637_1_2325.
- H+ + NADH + trans-3-cis-7-myristoleoyl-[acyl-carrier protein] ⇌ NAD + Tetradecenoyl-ACP in the cytosol. enoyl-[acyl-carrier-protein] reductase (NADH) (n-C14:1) (EC 1.3.1.9), no gene assigned.
- H+ + NADPH + 3-oxo-cis-palm-9-eoyl-[acyl-carrier protein] ⇌ NADP + (R)-3-hydroxy-cis-palm-9-eoyl-[acyl-carrier protein] in the cytosol. 3-oxoacyl-[acyl-carrier-protein] reductase (n-C16:1) (EC 1.1.1.100), encoded by CM170637_1_1817 or CM170637_1_3431.
- (R)-3-hydroxy-cis-palm-9-eoyl-[acyl-carrier protein] → H2O + trans-3-cis-9-palmitoleoyl-[acyl-carrier protein] in the cytosol. 3-hydroxyacyl-[acyl-carrier-protein] dehydratase (n-C16:1) (EC 4.2.1.59), encoded by CM170637_1_2325.
- H+ + NADH + trans-3-cis-9-palmitoleoyl-[acyl-carrier protein] ⇌ NAD + Hexadecenoyl-ACP in the cytosol. enoyl-[acyl-carrier-protein] reductase (NADH) (n-C16:1) (EC 1.3.1.9), no gene assigned.
- H+ + NADPH + 3-Oxooctadecanoyl-[acyl-carrier protein] ⇌ NADP + R-3-Hydroxyoctadecanoyl-acyl-carrierprotein- in the cytosol. 3-oxoacyl-[acyl-carrier-protein] reductase (n-C18:0) (EC 1.1.1.100), encoded by CM170637_1_1817 or CM170637_1_3431.
- R-3-Hydroxyoctadecanoyl-acyl-carrierprotein- → H2O + trans-octadec-2-enoyl-[acyl-carrier protein] in the cytosol. 3-hydroxyacyl-[acyl-carrier-protein] dehydratase (n-C18:0) (EC 4.2.1.59), encoded by CM170637_1_2325. KEGG R07764; MetaNetX MNXR94883.
- H+ + NADPH + 3-oxo-cis-vacc-11-enoyl-[acyl-carrier protein] ⇌ NADP + (R)-3-hydroxy-cis-vacc-11-enoyl-[acyl-carrier protein] in the cytosol. 3-oxoacyl-[acyl-carrier-protein] reductase (n-C18:1) (EC 1.1.1.100), encoded by CM170637_1_1817 or CM170637_1_3431.
- (R)-3-hydroxy-cis-vacc-11-enoyl-[acyl-carrier protein] → H2O + trans-3-cis-11-vacceoyl-[acyl-carrier protein] in the cytosol. 3-hydroxyacyl-[acyl-carrier-protein] dehydratase (n-C18:1) (EC 4.2.1.59), encoded by CM170637_1_2325.
- H+ + NADH + trans-3-cis-11-vacceoyl-[acyl-carrier protein] ⇌ NAD + Octadecenoyl-ACP in the cytosol. enoyl-[acyl-carrier-protein] reductase (NADH) (n-C18:1) (EC 1.3.1.9), no gene assigned.
- H2O + Octadecanoyl-ACP → H+ + ACP + ocdca in the cytosol. fatty-acyl-ACP hydrolase (EC 3.1.2.14), no gene assigned.

Subsystem: cis-vaccenate biosynthesis